Path2Models BMID000000141127: Glycerophospholipid metabolism
Organism: Taylorella asinigenitalis (strain MCE3)
14 reactions and 21 genes.
The model assigns no subsystems; reactions are grouped by the KEGG pathway of their KEGG reaction, so a group may be only a fragment of its pathway. Arrows are two-way because the pipeline did not curate directions.

1. sn-Glycero-3-phosphoethanolamine glycerophosphohydrolase (MNXR2803_i), EC 3.1.4.2, 3.1.4.46
   H2O + sn-glycero-3-phosphoethanolamine zwitterion <=> H(+) + ethanolamine + sn-glycerol 3-phosphate(2-)  (intracellular)
   Genes: TASI_0285

2. acyl-CoA:sn-glycerol-3-phosphate 1-O-acyltransferase (MNXR6027_i), EC 2.3.1.15
   CoA + 1-acyl-sn-glycerol 3-phosphate <=> acyl-CoA + sn-glycerol 3-phosphate(2-)  (intracellular)
   Genes: TASI_0535 or TASI_0735 or MetaCyc_GH5G_734_MONOMER

3. acyl-CoA:1-acyl-sn-glycerol-3-phosphate 2-O-acyltransferase (MNXR7806_i), EC 2.3.1.51
   a 1,2-diacylglycerol-3-phosphate + CoA <=> 1-acyl-sn-glycerol 3-phosphate + acyl-CoA  (intracellular)
   Genes: TASI_1296 or TASI_1390 or MetaCyc_GH5G_1291_MONOMER or MetaCyc_GH5G_1385_MONOMER

4. sn-Glycerol-3-phosphate:NAD+ 2-oxidoreductase (MNXR2438_i), EC 1.1.1.261, 1.1.1.8, 1.1.1.94
   H(+) + NADH(2-) + glycerone phosphate <=> sn-glycerol 3-phosphate(2-) + NAD(+)  (intracellular)
   Genes: TASI_0139

5. sn-Glycerol-3-phosphate:NADP+ 2-oxidoreductase (MNXR2439_i), EC 1.1.1.261, 1.1.1.94
   H(+) + NADPH + glycerone phosphate <=> NADP(+) + sn-glycerol 3-phosphate(2-)  (intracellular)
   Genes: TASI_0139 or MetaCyc_GH5G_139_MONOMER

6. Phosphatidylglycerophosphate phosphohydrolase (MNXR56093_i), EC 3.1.3.27
   H2O + 3-(3-sn-phosphatidyl)-sn-glycerol 1-phosphate <=> sn-glycerol 3-phosphate(2-) + phosphate  (intracellular)
   Genes: TASI_0352 or MetaCyc_GH5G_351_MONOMER

7. sn-Glycero-3-phosphocholine glycerophosphohydrolase (MNXR2802_i), EC 3.1.4.2, 3.1.4.46
   H2O + L-alpha-glycerophosphocholine <=> H(+) + sn-glycerol 3-phosphate(2-) + choline  (intracellular)
   Genes: TASI_0285

8. CDP-diacylglycerol:sn-glycerol-3-phosphate 3-phosphatidyltransferase (MNXR1099_i), EC 2.7.8.5
   H(+) + CMP + 3-(3-sn-phosphatidyl)-sn-glycerol 1-phosphate <=> a CDP-diacylglycerol + sn-glycerol 3-phosphate(2-)  (intracellular)
   Genes: TASI_0794 or MetaCyc_GH5G_793_MONOMER

9. CTP:phosphatidate cytidyltransferase (MNXR5890_i), EC 2.7.7.41
   H(+) + diphosphate(3-) + a CDP-diacylglycerol <=> H(+) + a 1,2-diacylglycerol-3-phosphate + CTP(3-)  (intracellular)
   Genes: TASI_0884 or MetaCyc_GH5G_883_MONOMER

10. ATP:1,2-diacylglycerol 3-phosphotransferase (MNXR1417_i), EC 2.7.1.107
   H(+) + a 1,2-diacylglycerol-3-phosphate + ADP <=> ATP + 1,2-diacyl-sn-glycerol  (intracellular)
   Genes: TASI_0355 or MetaCyc_GH5G_354_MONOMER

11. 1,2-diacyl-sn-glycerol 3-phosphate phosphohydrolase (MNXR4097_i), EC 3.1.3.4, 3.1.3.81
   1,2-diacyl-sn-glycerol + phosphate <=> a 1,2-diacylglycerol-3-phosphate + H2O  (intracellular)
   Genes: TASI_0355 or MetaCyc_GH5G_662_MONOMER

12. CTP:1,2-diacyl-sn-glycerol 3-phosphotransferase (MNXR61271_i), EC 2.7.1.174
   H(+) + a 1,2-diacylglycerol-3-phosphate + CDP <=> 1,2-diacyl-sn-glycerol + CTP(3-)  (intracellular)
   Genes: TASI_0355

13. CDP-diacylglycerol:phosphatidylglycerol 3-phosphatidyltransferase (MNXR59314_i), EC 2.7.8.-, 2.7.8.5
   H(+) + CMP + a cardiolipin <=> a CDP-diacylglycerol + sn-glycerol 3-phosphate(2-)  (intracellular)
   Genes: TASI_0295 or MetaCyc_GH5G_294_MONOMER

14. R07390 (MNXR56282_i), EC 2.7.8.-
   alditol + a cardiolipin <=> 2 sn-glycerol 3-phosphate(2-)  (intracellular)
   Genes: TASI_0295 or MetaCyc_GH5G_294_MONOMER

Genes: TASI_1296, TASI_1390, MetaCyc_GH5G_1291_MONOMER, MetaCyc_GH5G_1385_MONOMER, TASI_0535, TASI_0735, MetaCyc_GH5G_734_MONOMER, TASI_0355, MetaCyc_GH5G_354_MONOMER, TASI_0285, TASI_0139, MetaCyc_GH5G_139_MONOMER, TASI_0352, MetaCyc_GH5G_351_MONOMER, TASI_0884, MetaCyc_GH5G_883_MONOMER, TASI_0794, MetaCyc_GH5G_793_MONOMER, TASI_0295, MetaCyc_GH5G_294_MONOMER, MetaCyc_GH5G_662_MONOMER